483.52 (emmamglass/PATHGENN): beta-Alanine metabolism
Organism: Neisseria cinerea
4 reactions and 4 genes.
The model file names no subsystems; reactions are grouped by the subsystem or pathway that their identifiers have in BiGG, VMH, KEGG or MetaCyc, so a group may be only a fragment of its pathway.
Gene identifiers with a prefix, such as nme:NMB1282, appear to be sequence matches in KEGG and can belong to other species.

1. L-Aspartate 1-Carboxy-Lyase (Beta-Alanine-Forming) (rxn00346_c), EC 4.1.1.11, 4.1.1.15
   L-Aspartate + H+ → beta-Alanine + CO2  (cytosol)
   Genes: nme:NMB1282

2. Pantoate:Beta-Alanine Ligase (Amp-Forming) (rxn35352_c), EC 6.3.2.1
   Pantoate + ATP + beta-Alanine → PPi + AMP + 2 H+ + PAN  (cytosol)
   Genes: ncz:NCTC10294_00923

3. 3-Hydroxypropionyl-CoA hydro-lyase (rxn32064_c), EC 4.2.1.116, 4.2.1.17
   3-Hydroxypropanoyl-CoA ⇌ H2O + Acrylyl-CoA  (cytosol)
   Genes: dex:HWD60_13890

4. Propanoyl-Coa:(Acceptor) 2,3-Oxidoreductase (rxn32155_c), EC 1.3.99.3
   Acrylyl-CoA + FADH2 → FAD + Propionyl-CoA  (cytosol)
   Genes: sphz:E3D81_05400

Genes: nme:NMB1282, sphz:E3D81_05400, ncz:NCTC10294_00923, dex:HWD60_13890